A KEGG organism pathway
Organism: Pyrobaculum ferrireducens (Prokaryotes > Archaea > Thermoproteota > Pyrobaculum) (part 2 of 4)
The steps and any description are KEGG's general ones. This genome's genes are matched to them by orthology.

Reaction sequence 23:
(2) alpha-D-Galactose 1-phosphate <=> UDP-alpha-D-galactose. UDP-glucose + alpha-D-Galactose 1-phosphate <=> D-Glucose 1-phosphate + UDP-alpha-D-galactose (R00955, EC 2.7.7.12). Catalysed by UDPglucose--hexose-1-phosphate uridylyltransferase: P186_2582.

Reaction sequence 24:
(1) UDP-N-acetyl-alpha-D-glucosamine <=> UDP-N-acetyl-D-mannosamine (R00420, EC 5.1.3.14). Catalysed by UDP-N-acetylglucosamine 2-epimerase (non-hydrolysing): P186_2004.
(2) UDP-N-acetyl-D-mannosamine <=> UDP-N-acetyl-D-mannosaminouronate. UDP-N-acetyl-D-mannosamine + 2 NAD+ + H2O <=> UDP-N-acetyl-D-mannosaminouronate + 2 NADH + 2 H+ (R03317, EC 1.1.1.336). Catalysed by UDP-N-acetyl-D-mannosaminuronic acid dehydrogenase: P186_2001.

Reaction sequence 25 (genes listed for only part of it):
(1) alpha-D-Glucose <=> alpha-D-Glucose 6-phosphate. ATP + alpha-D-Glucose <=> ADP + alpha-D-Glucose 6-phosphate (R01786, EC 2.7.1.2). Catalysed by glucokinase: P186_0611.
(2) alpha-D-Glucose 6-phosphate <=> D-Fructose 6-phosphate (R13199, EC 5.3.1.9). Catalysed by glucose/mannose-6-phosphate isomerase: P186_2875.
(3) D-Fructose 6-phosphate <=> D-Fructose 1,6-bisphosphate. Reaction R00756 or R05805. No gene is listed for this step.
(4) D-Fructose 1,6-bisphosphate <=> Glycerone phosphate + D-Glyceraldehyde 3-phosphate (R01068, EC 4.1.2.13). Catalysed by fructose 1,6-bisphosphate aldolase/phosphatase: P186_2393.
(5) Glycerone phosphate <=> D-Glyceraldehyde 3-phosphate. Reaction R01015 (P186_2792), as in step 1 of reaction sequence 4.
(6) D-Glyceraldehyde 3-phosphate <=> 3-Phospho-D-glyceroyl phosphate. Reaction R01061 (P186_0070), as in step 2 of reaction sequence 4. Alternatively: Reaction R01063 (P186_0070), as in step 2 of reaction sequence 4.
(7) 3-Phospho-D-glyceroyl phosphate <=> 3-Phospho-D-glycerate. Reaction R01512 (P186_0071), as in step 3 of reaction sequence 4.
- Alternative to steps 6-7: D-Glyceraldehyde 3-phosphate <=> 3-Phospho-D-glycerate. Reaction R07159 (P186_2447), as in the alternative to steps 2-3 of reaction sequence 4.
(8) 3-Phospho-D-glycerate <=> 2-Phospho-D-glycerate. Reaction R01518 (P186_0579), as in step 4 of reaction sequence 4.
(9) 2-Phospho-D-glycerate <=> Phosphoenolpyruvate. Reaction R00658 (P186_2283), as in step 5 of reaction sequence 4.
(10) Phosphoenolpyruvate <=> Pyruvate. Reaction R00200 (P186_2290), as in step 6 of reaction sequence 4.

Reaction sequence 26 (genes listed for only part of it):
(1) 5-Phospho-alpha-D-ribose 1-diphosphate <=> 1-(5-Phospho-D-ribosyl)-ATP. 1-(5-Phospho-D-ribosyl)-ATP + Diphosphate <=> ATP + 5-Phospho-alpha-D-ribose 1-diphosphate (R01071, EC 2.4.2.17). Catalysed by ATP phosphoribosyltransferase: P186_2408.
(2) 1-(5-Phospho-D-ribosyl)-ATP <=> Phosphoribosyl-AMP. 1-(5-Phospho-D-ribosyl)-ATP + H2O <=> Phosphoribosyl-AMP + Diphosphate (R04035, EC 3.6.1.31). Catalysed by phosphoribosyl-ATP pyrophosphohydrolase: P186_2420.
(3) Phosphoribosyl-AMP <=> 5-(5-Phospho-D-ribosylaminoformimino)-1-(5-phosphoribosyl)-imidazole-4-carboxamide. Phosphoribosyl-AMP + H2O <=> 5-(5-Phospho-D-ribosylaminoformimino)-1-(5-phosphoribosyl)-imidazole-4-carboxamide (R04037, EC 3.5.4.19). Catalysed by phosphoribosyl-AMP cyclohydrolase: P186_2412.
(4) 5-(5-Phospho-D-ribosylaminoformimino)-1-(5-phosphoribosyl)-imidazole-4-carboxamide <=> N-(5'-Phospho-D-1'-ribulosylformimino)-5-amino-1-(5''-phospho-D-ribosyl)-4-imidazolecarboxamide (R04640, EC 5.3.1.16). Catalysed by phosphoribosylformimino-5-aminoimidazole carboxamide ribotide isomerase: P186_2425.
(5) N-(5'-Phospho-D-1'-ribulosylformimino)-5-amino-1-(5''-phospho-D-ribosyl)-4-imidazolecarboxamide <=> D-erythro-1-(Imidazol-4-yl)glycerol 3-phosphate. N-(5'-Phospho-D-1'-ribulosylformimino)-5-amino-1-(5''-phospho-D-ribosyl)-4-imidazolecarboxamide + L-Glutamine <=> D-erythro-1-(Imidazol-4-yl)glycerol 3-phosphate + 1-(5'-Phosphoribosyl)-5-amino-4-imidazolecarboxamide + L-Glutamate (R04558, EC 4.3.2.10). Catalysed by imidazole glycerol-phosphate synthase subunit HisF: P186_2423; imidazole glycerol-phosphate synthase subunit HisH: P186_2413.
(6) D-erythro-1-(Imidazol-4-yl)glycerol 3-phosphate <=> 3-(Imidazol-4-yl)-2-oxopropyl phosphate. D-erythro-1-(Imidazol-4-yl)glycerol 3-phosphate <=> 3-(Imidazol-4-yl)-2-oxopropyl phosphate + H2O (R03457, EC 4.2.1.19). Catalysed by imidazoleglycerol-phosphate dehydratase: P186_2424.
(7) 3-(Imidazol-4-yl)-2-oxopropyl phosphate <=> L-Histidinol phosphate. L-Histidinol phosphate + 2-Oxoglutarate <=> 3-(Imidazol-4-yl)-2-oxopropyl phosphate + L-Glutamate (R03243, EC 2.6.1.9). Catalysed by histidinol-phosphate aminotransferase: P186_2381, P186_2410.
(8) L-Histidinol phosphate <=> L-Histidinol. Reaction R03013. No gene is listed for this step.
(9) L-Histidinol <=> L-Histidinal. L-Histidinol + NAD+ <=> L-Histidinal + NADH + H+ (R03012, EC 1.1.1.23). Catalysed by histidinol dehydrogenase: P186_2421.
(10) L-Histidinal <=> L-Histidine. L-Histidinal + H2O + NAD+ <=> L-Histidine + NADH + H+ (R01163, EC 1.1.1.23). Catalysed by histidinol dehydrogenase: P186_2421.

Reaction sequence 27 (genes listed for only part of it):
(1) 5-Phospho-alpha-D-ribose 1-diphosphate + L-Glutamine <=> 5-Phosphoribosylamine. 5-Phosphoribosylamine + Diphosphate + L-Glutamate <=> L-Glutamine + 5-Phospho-alpha-D-ribose 1-diphosphate + H2O (R01072, EC 2.4.2.14). Catalysed by amidophosphoribosyltransferase: P186_0971, P186_0978.
(2) 5-Phosphoribosylamine <=> 5'-Phosphoribosylglycinamide. ATP + 5-Phosphoribosylamine + Glycine <=> ADP + Orthophosphate + 5'-Phosphoribosylglycinamide (R04144, EC 6.3.4.13). Catalysed by phosphoribosylamine---glycine ligase: P186_0970.
(3) 5'-Phosphoribosylglycinamide <=> 5'-Phosphoribosyl-N-formylglycinamide. 10-Formyltetrahydrofolate + 5'-Phosphoribosylglycinamide <=> Tetrahydrofolate + 5'-Phosphoribosyl-N-formylglycinamide (R04325, EC 2.1.2.2). Catalysed by phosphoribosylglycinamide formyltransferase 1: P186_0972.
(4) 5'-Phosphoribosyl-N-formylglycinamide <=> 2-(Formamido)-N1-(5'-phosphoribosyl)acetamidine. ATP + 5'-Phosphoribosyl-N-formylglycinamide + L-Glutamine + H2O <=> ADP + Orthophosphate + 2-(Formamido)-N1-(5'-phosphoribosyl)acetamidine + L-Glutamate (R04463, EC 6.3.5.3). Catalysed by phosphoribosylformylglycinamidine synthase subunit PurS: P186_0976; phosphoribosylformylglycinamidine synthase subunit PurQ / glutaminase: P186_0975; phosphoribosylformylglycinamidine synthase subunit PurL: P186_0977.
(5) 2-(Formamido)-N1-(5'-phosphoribosyl)acetamidine <=> Aminoimidazole ribotide. ATP + 2-(Formamido)-N1-(5'-phosphoribosyl)acetamidine <=> ADP + Orthophosphate + Aminoimidazole ribotide (R04208, EC 6.3.3.1). Catalysed by phosphoribosylformylglycinamidine cyclo-ligase: P186_0974.
(6) Aminoimidazole ribotide <=> 5-Carboxyamino-1-(5-phospho-D-ribosyl)imidazole. ATP + Aminoimidazole ribotide + HCO3- <=> ADP + Orthophosphate + 5-Carboxyamino-1-(5-phospho-D-ribosyl)imidazole (R07404, EC 6.3.4.18). Catalysed by 5-(carboxyamino)imidazole ribonucleotide synthase: P186_0980.
(7) 5-Carboxyamino-1-(5-phospho-D-ribosyl)imidazole <=> 1-(5-Phospho-D-ribosyl)-5-amino-4-imidazolecarboxylate. Reaction R07405. No gene is listed for this step.
(8) 1-(5-Phospho-D-ribosyl)-5-amino-4-imidazolecarboxylate <=> 1-(5'-Phosphoribosyl)-5-amino-4-(N-succinocarboxamide)-imidazole. Reaction R04591. No gene is listed for this step.
(9) 1-(5'-Phosphoribosyl)-5-amino-4-(N-succinocarboxamide)-imidazole <=> 1-(5'-Phosphoribosyl)-5-amino-4-imidazolecarboxamide. 1-(5'-Phosphoribosyl)-5-amino-4-(N-succinocarboxamide)-imidazole <=> Fumarate + 1-(5'-Phosphoribosyl)-5-amino-4-imidazolecarboxamide (R04559, EC 4.3.2.2). Catalysed by adenylosuccinate lyase: P186_2415.
(10) 1-(5'-Phosphoribosyl)-5-amino-4-imidazolecarboxamide <=> 1-(5'-Phosphoribosyl)-5-formamido-4-imidazolecarboxamide. Formate + ATP + 1-(5'-Phosphoribosyl)-5-amino-4-imidazolecarboxamide <=> ADP + Orthophosphate + 1-(5'-Phosphoribosyl)-5-formamido-4-imidazolecarboxamide (R06975, EC 6.3.4.23). Catalysed by 5-formaminoimidazole-4-carboxamide-1-(beta)-D-ribofuranosyl 5'-monophosphate synthetase: P186_2114, P186_2117.
(11) 1-(5'-Phosphoribosyl)-5-formamido-4-imidazolecarboxamide <=> IMP. Reaction R01127. No gene is listed for this step.

Reaction sequence 28:
(1) ADP <=> dADP. dADP + Thioredoxin disulfide + H2O <=> Thioredoxin + ADP (R02017, EC 1.17.4.1). Catalysed by ribonucleoside-diphosphate reductase alpha chain: P186_1355.
(2) dADP <=> dATP. ATP + dADP <=> ADP + dATP (R01137, EC 2.7.4.6). Catalysed by nucleoside-diphosphate kinase: P186_2858.
(3) New starting compound: GDP <=> dGDP. dGDP + Thioredoxin disulfide + H2O <=> GDP + Thioredoxin (R02019, EC 1.17.4.1). Catalysed by ribonucleoside-diphosphate reductase alpha chain: P186_1355.
(4) dGDP <=> dGTP. ATP + dGDP <=> ADP + dGTP (R01857, EC 2.7.4.6). Catalysed by nucleoside-diphosphate kinase: P186_2858.
(5) New starting compound: CDP <=> dCDP. dCDP + Thioredoxin disulfide + H2O <=> Thioredoxin + CDP (R02024, EC 1.17.4.1). Catalysed by ribonucleoside-diphosphate reductase alpha chain: P186_1355.
(6) dCDP <=> dCTP. ATP + dCDP <=> ADP + dCTP (R02326, EC 2.7.4.6). Catalysed by nucleoside-diphosphate kinase: P186_2858.
(7) New starting compound: UDP <=> dUDP. dUDP + Thioredoxin disulfide + H2O <=> Thioredoxin + UDP (R02018, EC 1.17.4.1). Catalysed by ribonucleoside-diphosphate reductase alpha chain: P186_1355.
(8) dUDP <=> dUTP. ATP + dUDP <=> ADP + dUTP (R02331, EC 2.7.4.6). Catalysed by nucleoside-diphosphate kinase: P186_2858.

Reaction sequence 29 (genes listed for only part of it):
(1) L-Aspartate <=> 4-Phospho-L-aspartate. Reaction R00480 (P186_1639), as in step 1 of reaction sequence 10.
(2) 4-Phospho-L-aspartate <=> L-Aspartate 4-semialdehyde. Reaction R02291 (P186_1640), as in step 2 of reaction sequence 10.
(3) L-Aspartate 4-semialdehyde <=> L-Homoserine. Reaction R01773 (P186_1661), as in step 3 of reaction sequence 10. Alternatively: Reaction R01775 (P186_1661), as in step 3 of reaction sequence 10.
(4) L-Homoserine <=> O-Succinyl-L-homoserine. Reaction R01777. No gene is listed for this step.
(5) O-Succinyl-L-homoserine <=> L-Cystathionine. O-Succinyl-L-homoserine + L-Cysteine <=> L-Cystathionine + Succinate (R03260, EC 2.5.1.48). Catalysed by cystathionine gamma-synthase: P186_1184.
(6) From the product of step 3: L-Homoserine <=> O-Phospho-L-homoserine. Reaction R01771 (P186_0854), as in step 4 of reaction sequence 10.
(7) O-Phospho-L-homoserine <=> L-Cystathionine. Reaction R13363. No gene is listed for this step.
(8) L-Cystathionine <=> L-Homocysteine. Reaction R01286. No gene is listed for this step.
(9) L-Homocysteine <=> L-Methionine. 5-Methyltetrahydropteroyltri-L-glutamate + L-Homocysteine <=> Tetrahydropteroyltri-L-glutamate + L-Methionine (R04405, EC 2.1.1.14). Catalysed by 5-methyltetrahydropteroyltriglutamate--homocysteine methyltransferase: P186_0832.

Reaction sequence 30 (genes listed for only part of it):
(1) Acetyl-CoA <=> Acetoacetyl-CoA. Reaction R00238 (P186_0420, P186_1133, P186_1134, P186_1140, P186_2589, P186_2686, P186_0831), as in step 14 of reaction sequence 1.
(2) Acetoacetyl-CoA + Acetyl-CoA <=> (S)-3-Hydroxy-3-methylglutaryl-CoA. (S)-3-Hydroxy-3-methylglutaryl-CoA + CoA <=> Acetyl-CoA + H2O + Acetoacetyl-CoA (R01978, EC 2.3.3.10). Catalysed by hydroxymethylglutaryl-CoA synthase: P186_0422.
(3) (S)-3-Hydroxy-3-methylglutaryl-CoA <=> (R)-Mevalonate. (R)-Mevalonate + CoA + 2 NADP+ <=> (S)-3-Hydroxy-3-methylglutaryl-CoA + 2 NADPH + 2 H+ (R02082, EC 1.1.1.34). Catalysed by hydroxymethylglutaryl-CoA reductase (NADPH): P186_0419.
(4) (R)-Mevalonate <=> (R)-5-Phosphomevalonate. Reaction R02245. No gene is listed for this step.
(5) (R)-5-Phosphomevalonate <=> trans-Anhydromevalonate 5-phosphate. (R)-5-Phosphomevalonate <=> trans-Anhydromevalonate 5-phosphate + H2O (R12894, EC 4.2.1.182). Catalysed by phosphomecalonate degydratase small subunit: P186_0459; phosphomecalonate degydratase large subunit: P186_0458.
(6) trans-Anhydromevalonate 5-phosphate <=> Isopentenyl phosphate. trans-Anhydromevalonate 5-phosphate <=> Isopentenyl phosphate + CO2 (R12895, EC 4.1.1.126). Catalysed by flavin prenyltransferase: P186_2752; anhydromevalonate phosphate decarboxylase: P186_0457.
(7) From the product of step 3: (R)-Mevalonate <=> (R)-Mevalonate 3-phosphate. Reaction R10779. No gene is listed for this step.
(8) (R)-Mevalonate 3-phosphate <=> (R)-Mevalonate 3,5-bisphosphate. Reaction R10780. No gene is listed for this step.
(9) (R)-Mevalonate 3,5-bisphosphate <=> Isopentenyl phosphate. Reaction R10781. No gene is listed for this step.
(10) Isopentenyl phosphate <=> Isopentenyl diphosphate. ATP + Isopentenyl phosphate <=> ADP + Isopentenyl diphosphate (R10093, EC 2.7.4.26). Catalysed by isopentenyl phosphate kinase: P186_2438.
(11) Isopentenyl diphosphate <=> Dimethylallyl diphosphate (R01123, EC 5.3.3.2). Catalysed by isopentenyl-diphosphate Delta-isomerase: P186_2278.

Reaction sequence 31 (genes listed for only part of it):
(1) L-Glutamyl-tRNA(Glu) <=> (S)-4-Amino-5-oxopentanoate. L-Glutamyl-tRNA(Glu) + NADPH + H+ <=> (S)-4-Amino-5-oxopentanoate + tRNA(Glu) + NADP+ (R04109, EC 1.2.1.70). Catalysed by glutamyl-tRNA reductase: P186_1689, P186_2113.
(2) (S)-4-Amino-5-oxopentanoate <=> 5-Aminolevulinate. 5-Aminolevulinate <=> (S)-4-Amino-5-oxopentanoate (R02272, EC 5.4.3.8). Catalysed by glutamate-1-semialdehyde 2,1-aminomutase: P186_2107.
(3) 5-Aminolevulinate <=> Porphobilinogen. 2 5-Aminolevulinate <=> Porphobilinogen + 2 H2O (R00036, EC 4.2.1.24). Catalysed by porphobilinogen synthase: P186_2098.
(4) Porphobilinogen <=> Hydroxymethylbilane. 4 Porphobilinogen + H2O <=> Hydroxymethylbilane + 4 Ammonia (R00084, EC 2.5.1.61). Catalysed by hydroxymethylbilane synthase: P186_2096.
(5) Hydroxymethylbilane <=> Uroporphyrinogen III. Hydroxymethylbilane <=> Uroporphyrinogen III + H2O (R03165, EC 4.2.1.75). Catalysed by uroporphyrinogen-III synthase: P186_1811, P186_1812, P186_2101.
(6) Uroporphyrinogen III <=> Precorrin 2. 2 S-Adenosyl-L-methionine + Uroporphyrinogen III <=> 2 S-Adenosyl-L-homocysteine + Precorrin 2 (R03194, EC 2.1.1.107). Catalysed by uroporphyrin-III C-methyltransferase: P186_0730, P186_1807, P186_2102.
(7) Precorrin 2 <=> Sirohydrochlorin. Precorrin 2 + NAD+ <=> Sirohydrochlorin + NADH + H+ (R03947, EC 1.3.1.76). Catalysed by precorrin-2 dehydrogenase: P186_2099.
(8) Sirohydrochlorin <=> Siroheme. Reaction R02864. No gene is listed for this step.

Reaction sequence 32 (genes listed for only part of it):
(1) Glycine <=> L-Serine. 5,10-Methylenetetrahydrofolate + Glycine + H2O <=> Tetrahydrofolate + L-Serine (R00945, EC 2.1.2.1). Catalysed by glycine hydroxymethyltransferase: P186_2275.
(2) L-Serine <=> Hydroxypyruvate. Reaction R00588. No gene is listed for this step.
(3) Hydroxypyruvate <=> D-Glycerate. D-Glycerate + NAD+ <=> Hydroxypyruvate + NADH + H+ (R01388, EC 1.1.1.26). Catalysed by glyoxylate reductase: P186_2449.
(4) D-Glycerate <=> 2-Phospho-D-glycerate. D-Glycerate + ATP <=> 2-Phospho-D-glycerate + ADP (R08572, EC 2.7.1.165). Catalysed by glycerate 2-kinase: P186_2645.
(5) 2-Phospho-D-glycerate <=> Phosphoenolpyruvate. Reaction R00658 (P186_2283), as in step 5 of reaction sequence 4.
(6) Phosphoenolpyruvate <=> Oxaloacetate. Reaction R00345 (P186_0713, P186_1221), as in step 3 of reaction sequence 1.
(7) Oxaloacetate <=> (S)-Malate. Reaction R00342 (P186_0500), as in step 4 of reaction sequence 1.
(8) (S)-Malate <=> L-Malyl-CoA. Reaction R01256. No gene is listed for this step.
(9) L-Malyl-CoA <=> Glyoxylate. Reaction R00473. No gene is listed for this step.
(10) Glyoxylate <=> Glycine. Reaction R00588. No gene is listed for this step.

Reaction sequence 33 (genes listed for only part of it):
(1) D-Gluconic acid <=> 2-Dehydro-3-deoxy-D-gluconate. Reaction R01538 (P186_1932), as in step 1 of reaction sequence 13.
(2) 2-Dehydro-3-deoxy-D-gluconate <=> 2-Dehydro-3-deoxy-6-phospho-D-gluconate. ATP + 2-Dehydro-3-deoxy-D-gluconate <=> ADP + 2-Dehydro-3-deoxy-6-phospho-D-gluconate (R01541, EC 2.7.1.178). Catalysed by 2-dehydro-3-deoxyglucono/galactono-kinase: P186_1934.
(3) 2-Dehydro-3-deoxy-6-phospho-D-gluconate <=> D-Glyceraldehyde 3-phosphate + Pyruvate (R05605, EC 4.1.2.55). Catalysed by 2-dehydro-3-deoxy-phosphogluconate/2-dehydro-3-deoxy-6-phosphogalactonate aldolase: P186_1933.
(4) New starting compound: D-Galactonate <=> 2-Dehydro-3-deoxy-D-galactonate. Reaction R03033 (P186_1932), as in step 3 of reaction sequence 13.
(5) 2-Dehydro-3-deoxy-D-galactonate <=> 2-Dehydro-3-deoxy-6-phospho-D-galactonate. ATP + 2-Dehydro-3-deoxy-D-galactonate <=> ADP + 2-Dehydro-3-deoxy-6-phospho-D-galactonate (R03387, EC 2.7.1.178). Catalysed by 2-dehydro-3-deoxyglucono/galactono-kinase: P186_1934.
(6) 2-Dehydro-3-deoxy-6-phospho-D-galactonate <=> D-Glyceraldehyde 3-phosphate. 2-Dehydro-3-deoxy-6-phospho-D-galactonate <=> Pyruvate + D-Glyceraldehyde 3-phosphate (R01064, EC 4.1.2.55). Catalysed by 2-dehydro-3-deoxy-phosphogluconate/2-dehydro-3-deoxy-6-phosphogalactonate aldolase: P186_1933.
(7) D-Glyceraldehyde 3-phosphate <=> 3-Phospho-D-glycerate. Reaction R01058 or R10860. No gene is listed for this step.

Reaction sequence 34 (genes listed for only part of it):
(1) GTP <=> Formamidopyrimidine nucleoside triphosphate. GTP + H2O <=> Formamidopyrimidine nucleoside triphosphate (R00428, EC 3.5.4.16). Catalysed by GTP cyclohydrolase IA: P186_2868.
(2) Formamidopyrimidine nucleoside triphosphate <=> 2,5-Diaminopyrimidine nucleoside triphosphate. Formamidopyrimidine nucleoside triphosphate + H2O <=> 2,5-Diaminopyrimidine nucleoside triphosphate + Formate (R05046, EC 3.5.4.16). Catalysed by GTP cyclohydrolase IA: P186_2868.
(3) 2,5-Diaminopyrimidine nucleoside triphosphate <=> 2,5-Diamino-6-(5'-triphosphoryl-3',4'-trihydroxy-2'-oxopentyl)-amino-4-oxopyrimidine (R05048, EC 3.5.4.16). Catalysed by GTP cyclohydrolase IA: P186_2868.
(4) 2,5-Diamino-6-(5'-triphosphoryl-3',4'-trihydroxy-2'-oxopentyl)-amino-4-oxopyrimidine <=> 7,8-Dihydroneopterin 3'-triphosphate. 7,8-Dihydroneopterin 3'-triphosphate + H2O <=> 2,5-Diamino-6-(5'-triphosphoryl-3',4'-trihydroxy-2'-oxopentyl)-amino-4-oxopyrimidine (R04639, EC 3.5.4.16). Catalysed by GTP cyclohydrolase IA: P186_2868.
(5) 7,8-Dihydroneopterin 3'-triphosphate <=> 6-Carboxy-5,6,7,8-tetrahydropterin. Reaction R09959. No gene is listed for this step.
(6) 6-Carboxy-5,6,7,8-tetrahydropterin <=> 7-Carboxy-7-carbaguanine. 6-Carboxy-5,6,7,8-tetrahydropterin <=> 7-Carboxy-7-carbaguanine + Ammonia (R10002, EC 4.3.99.3). Catalysed by 7-carboxy-7-deazaguanine synthase: P186_0865.
(7) 7-Carboxy-7-carbaguanine <=> 7-Cyano-7-carbaguanine. 2 ATP + Ammonia + 7-Carboxy-7-carbaguanine <=> 2 AMP + 2 Diphosphate + 7-Cyano-7-carbaguanine (R09978, EC 6.3.4.20). Catalysed by 7-cyano-7-deazaguanine synthase: P186_0339.
(8) 7-Cyano-7-carbaguanine <=> 7-Aminomethyl-7-carbaguanine. Reaction R07605. No gene is listed for this step.

Reaction sequence 35 (genes listed for only part of it):
(1) UDP <=> dUDP. Reaction R02018 (P186_1355), as in step 7 of reaction sequence 28.
(2) dUDP <=> dUTP. Reaction R02331 (P186_2858), as in step 8 of reaction sequence 28.
(3) dUTP <=> dUMP. Reaction R02100. No gene is listed for this step.
(4) dUMP <=> dTMP. 5,10-Methylenetetrahydrofolate + dUMP + NADPH + H+ <=> Tetrahydrofolate + dTMP + NADP+ (R06613, EC 2.1.1.148). Catalysed by thymidylate synthase (FAD): P186_0130.
(5) dTMP <=> dTDP. ATP + dTMP <=> ADP + dTDP (R02094, EC 2.7.4.9). Catalysed by dTMP kinase: P186_2407.
(6) dTDP <=> dTTP. ATP + dTDP <=> ADP + dTTP (R02093, EC 2.7.4.6). Catalysed by nucleoside-diphosphate kinase: P186_2858.

Reaction sequence 36 (genes listed for only part of it):
(1) GTP <=> 2,5-Diamino-6-(5-phospho-D-ribosylamino)pyrimidin-4(3H)-one. Reaction R00425. No gene is listed for this step.
(2) 2,5-Diamino-6-(5-phospho-D-ribosylamino)pyrimidin-4(3H)-one => 2,5-Diamino-6-(5-phospho-D-ribitylamino)pyrimidin-4(3H)-one. 2,5-Diamino-6-(5-phospho-D-ribosylamino)pyrimidin-4(3H)-one + NADH + H+ <=> 2,5-Diamino-6-(5-phospho-D-ribitylamino)pyrimidin-4(3H)-one + NAD+ (R09375, EC 1.1.1.302). Catalysed by 2,5-diamino-6-(ribosylamino)-4(3H)-pyrimidinone 5'-phosphate reductase: P186_1547. Alternatively: 2,5-Diamino-6-(5-phospho-D-ribosylamino)pyrimidin-4(3H)-one + NADPH + H+ <=> 2,5-Diamino-6-(5-phospho-D-ribitylamino)pyrimidin-4(3H)-one + NADP+ (R09376, EC 1.1.1.302). Catalysed by 2,5-diamino-6-(ribosylamino)-4(3H)-pyrimidinone 5'-phosphate reductase: P186_1547.
(3) 2,5-Diamino-6-(5-phospho-D-ribitylamino)pyrimidin-4(3H)-one <=> 5-Amino-6-(5'-phospho-D-ribitylamino)uracil. Reaction R09377. No gene is listed for this step.
(4) 5-Amino-6-(5'-phospho-D-ribitylamino)uracil <=> 5-Amino-6-(1-D-ribitylamino)uracil. Reaction R07280. No gene is listed for this step.
(5) New starting compound: D-Ribulose 5-phosphate <=> L-3,4-Dihydroxybutan-2-one 4-phosphate. D-Ribulose 5-phosphate <=> L-3,4-Dihydroxybutan-2-one 4-phosphate + Formate (R07281, EC 4.1.99.12). Catalysed by 3,4-dihydroxy 2-butanone 4-phosphate synthase: P186_1546.
(6) 5-Amino-6-(1-D-ribitylamino)uracil + L-3,4-Dihydroxybutan-2-one 4-phosphate <=> 6,7-Dimethyl-8-(D-ribityl)lumazine. 5-Amino-6-(1-D-ribitylamino)uracil + L-3,4-Dihydroxybutan-2-one 4-phosphate <=> 6,7-Dimethyl-8-(D-ribityl)lumazine + 2 H2O + Orthophosphate (R04457, EC 2.5.1.78). Catalysed by 6,7-dimethyl-8-ribityllumazine synthase: P186_1314.
(7) 6,7-Dimethyl-8-(D-ribityl)lumazine <=> Riboflavin. 2 6,7-Dimethyl-8-(D-ribityl)lumazine <=> Riboflavin + 5-Amino-6-(1-D-ribitylamino)uracil (R00066, EC 2.5.1.9). Catalysed by riboflavin synthase: P186_0256.
(8) Riboflavin <=> FMN. Reaction R00549. No gene is listed for this step.
(9) FMN <=> FAD. ATP + FMN <=> Diphosphate + FAD (R00161, EC 2.7.7.2). Catalysed by FAD synthetase: P186_2194.

Reaction sequence 37:
(1) Sulfate <=> Adenylyl sulfate. ATP + Sulfate <=> Diphosphate + Adenylyl sulfate (R00529, EC 2.7.7.4). Catalysed by sulfate adenylyltransferase: P186_1823.
(2) Adenylyl sulfate <=> Sulfite. AMP + Sulfite + FAD <=> Adenylyl sulfate + FADH2 (R08553, EC 1.8.99.2). Catalysed by adenylylsulfate reductase, subunit A: P186_1799; adenylylsulfate reductase, subunit B: P186_1798.
(3) Sulfite <=> Protein-trisulfide. Protein-trisulfide + NAD+ + 3 H2O <=> Protein dithiol + Sulfite + NADH + H+ (R00861, EC 1.8.1.22). Catalysed by dissimilatory sulfite reductase alpha subunit: P186_1806, P186_1813; dissimilatory sulfite reductase beta subunit: P186_1805, P186_1814.
(4) Protein-trisulfide <=> Hydrogen sulfide. Hydrogen sulfide + Protein dithiol + 2 p-Benzoquinone <=> Protein-trisulfide + 2 Hydroquinone (R13227, EC 1.8.5.10). Catalysed by [DsrC]-trisulfide reductase subunit M: P186_1826; [DsrC]-trisulfide reductase subunit K: P186_1827.

Reaction sequence 38 (genes listed for only part of it):
(1) Glycine + NAD+ <=> ADP-5-ethyl-4-methylthiazole-2-carboxylate. NAD+ + Glycine + Hydrogen sulfide <=> Nicotinamide + ADP-5-ethyl-4-methylthiazole-2-carboxylate + 3 H2O (R12026, EC 2.4.2.59). Catalysed by sulfide-dependent adenosine diphosphate thiazole synthase: P186_0936.
(2) ADP-5-ethyl-4-methylthiazole-2-carboxylate <=> 2-(2-Carboxy-4-methylthiazol-5-yl)ethyl phosphate. Reaction R10711. No gene is listed for this step.
(3) New starting compound: Aminoimidazole ribotide <=> 4-Amino-2-methyl-5-(phosphooxymethyl)pyrimidine. Reaction R03472. No gene is listed for this step.
(4) 4-Amino-2-methyl-5-(phosphooxymethyl)pyrimidine <=> 4-Amino-5-hydroxymethyl-2-methylpyrimidine diphosphate. ATP + 4-Amino-2-methyl-5-(phosphooxymethyl)pyrimidine <=> ADP + 4-Amino-5-hydroxymethyl-2-methylpyrimidine diphosphate (R04509, EC 2.7.4.7). Catalysed by hydroxymethylpyrimidine kinase / phosphomethylpyrimidine kinase / thiamine-phosphate diphosphorylase: P186_2074.
(5) 4-Amino-5-hydroxymethyl-2-methylpyrimidine diphosphate + 2-(2-Carboxy-4-methylthiazol-5-yl)ethyl phosphate <=> Thiamin monophosphate. 4-Amino-5-hydroxymethyl-2-methylpyrimidine diphosphate + 2-(2-Carboxy-4-methylthiazol-5-yl)ethyl phosphate <=> Thiamin monophosphate + Diphosphate + CO2 (R10712, EC 2.5.1.3). Catalysed by hydroxymethylpyrimidine kinase / phosphomethylpyrimidine kinase / thiamine-phosphate diphosphorylase: P186_2074.
(6) Thiamin monophosphate <=> Thiamin diphosphate. ATP + Thiamin monophosphate <=> ADP + Thiamin diphosphate (R00617, EC 2.7.4.16). Catalysed by thiamine-monophosphate kinase: P186_2443.

Reaction sequence 39 (genes listed for only part of it):
(1) L-Methionine <=> S-Adenosyl-L-methionine. Orthophosphate + Diphosphate + S-Adenosyl-L-methionine <=> ATP + L-Methionine + H2O (R00177, EC 2.5.1.6). Catalysed by S-adenosylmethionine synthetase: P186_2190.
(2) S-Adenosyl-L-methionine <=> S-Adenosyl-L-homocysteine. S-Adenosyl-L-methionine + DNA cytosine <=> S-Adenosyl-L-homocysteine + 5-Methylcytosine in DNA (R04858, EC 2.1.1.37). Catalysed by DNA (cytosine-5)-methyltransferase 1: P186_0028, P186_1393, P186_1413.
(3) S-Adenosyl-L-homocysteine <=> L-Homocysteine. S-Adenosyl-L-homocysteine + H2O <=> Adenosine + L-Homocysteine (R00192, EC 3.13.2.1). Catalysed by adenosylhomocysteinase: P186_1347.
(4) L-Serine + L-Homocysteine <=> L-Cystathionine. Reaction R01290. No gene is listed for this step.

Reaction sequence 40 (genes listed for only part of it):
(1) IMP <=> Xanthosine 5'-phosphate. Reaction R01130. No gene is listed for this step.
(2) Xanthosine 5'-phosphate <=> GMP. ATP + Xanthosine 5'-phosphate + Ammonia <=> AMP + Diphosphate + GMP (R01230, EC 6.3.5.2). Catalysed by GMP synthase (glutamine-hydrolysing): P186_1259. Alternatively: ATP + Xanthosine 5'-phosphate + L-Glutamine + H2O <=> AMP + Diphosphate + GMP + L-Glutamate (R01231, EC 6.3.5.2). Catalysed by GMP synthase (glutamine-hydrolysing): P186_1259.
(3) GMP <=> GDP. Reaction R00332. No gene is listed for this step.
(4) GDP <=> GTP. ATP + GDP <=> ADP + GTP (R00330, EC 2.7.4.6). Catalysed by nucleoside-diphosphate kinase: P186_2858.

Reaction sequence 41 (genes listed for only part of it):
(1) L-Arginine <=> Agmatine. Reaction R00566. No gene is listed for this step.
(2) Agmatine <=> Putrescine. Agmatine + H2O <=> Putrescine + Urea (R01157, EC 3.5.3.11). Catalysed by agmatinase: P186_0534, P186_1189.
(3) New starting compound: S-Adenosyl-L-methionine <=> S-Adenosylmethioninamine. S-Adenosyl-L-methionine + H+ <=> S-Adenosylmethioninamine + CO2 (R00178, EC 4.1.1.50). Catalysed by S-adenosylmethionine decarboxylase: P186_0075, P186_2756.
(4) S-Adenosylmethioninamine + Putrescine <=> Spermidine. S-Adenosylmethioninamine + Putrescine <=> 5'-Methylthioadenosine + Spermidine (R01920, EC 2.5.1.16). Catalysed by spermidine synthase: P186_2577.

Reaction sequence 42 (genes listed for only part of it):
(1) Tetrahydrofolate <=> 5,10-Methylenetetrahydrofolate. Reaction R00945 (P186_2275), as in step 1 of reaction sequence 32.
(2) 5,10-Methylenetetrahydrofolate <=> 5,10-Methenyltetrahydrofolate. 5,10-Methylenetetrahydrofolate + NADP+ <=> 5,10-Methenyltetrahydrofolate + NADPH (R01220, EC 1.5.1.5). Catalysed by methylenetetrahydrofolate dehydrogenase (NADP+) / methenyltetrahydrofolate cyclohydrolase: P186_0973.
(3) 5,10-Methenyltetrahydrofolate <=> 10-Formyltetrahydrofolate. 5,10-Methenyltetrahydrofolate + H2O <=> 10-Formyltetrahydrofolate + H+ (R01655, EC 3.5.4.9). Catalysed by methylenetetrahydrofolate dehydrogenase (NADP+) / methenyltetrahydrofolate cyclohydrolase: P186_0973.
(4) 10-Formyltetrahydrofolate <=> Tetrahydrofolate. Reaction R00943. No gene is listed for this step.

Reaction sequence 43 (genes listed for only part of it):
(1) D-Fructose 6-phosphate + D-Glyceraldehyde 3-phosphate <=> D-Erythrose 4-phosphate + D-Xylulose 5-phosphate (R01067, EC 2.2.1.1). Catalysed by transketolase: P186_0185, P186_0186.
(2) D-Erythrose 4-phosphate + D-Fructose 6-phosphate <=> Sedoheptulose 7-phosphate + D-Glyceraldehyde 3-phosphate. Reaction R08575. No gene is listed for this step.
(3) Sedoheptulose 7-phosphate + D-Glyceraldehyde 3-phosphate <=> D-Ribose 5-phosphate + D-Xylulose 5-phosphate (R01641, EC 2.2.1.1). Catalysed by transketolase: P186_0185, P186_0186.
(4) D-Xylulose 5-phosphate <=> D-Ribulose 5-phosphate. Reaction R01529. No gene is listed for this step.
(5) D-Ribulose 5-phosphate <=> D-Ribose 5-phosphate. Reaction R01056 (P186_2445), as in step 3 of reaction sequence 20.

Reaction sequence 44 (genes listed for only part of it):
(1) Sulfate <=> Adenylyl sulfate. Reaction R00529 (P186_1823), as in step 1 of reaction sequence 37.
(2) Adenylyl sulfate <=> 3'-Phosphoadenylyl sulfate. ATP + Adenylyl sulfate <=> ADP + 3'-Phosphoadenylyl sulfate (R00509, EC 2.7.1.25). Catalysed by adenylylsulfate kinase: P186_1999.
(3) 3'-Phosphoadenylyl sulfate <=> Sulfite. Thioredoxin + 3'-Phosphoadenylyl sulfate <=> Thioredoxin disulfide + Sulfite + Adenosine 3',5'-bisphosphate (R02021, EC 1.8.4.8). Catalysed by phosphoadenosine phosphosulfate reductase: P186_0226.
(4) Sulfite <=> Hydrogen sulfide. Reaction R00858 or R00859. No gene is listed for this step.

Reaction sequence 45 (genes listed for only part of it):
(1) Pyruvate <=> (R)-2-Methylmalate. Reaction R07399. No gene is listed for this step.
(2) (R)-2-Methylmalate <=> 2-Methylmaleate. (R)-2-Methylmalate <=> 2-Methylmaleate + H2O (R03896, EC 4.2.1.35). Catalysed by 3-isopropylmalate/(R)-2-methylmalate dehydratase large subunit: P186_0223; 3-isopropylmalate/(R)-2-methylmalate dehydratase small subunit: P186_0234.
(3) 2-Methylmaleate <=> D-erythro-3-Methylmalate. 2-Methylmaleate + H2O <=> D-erythro-3-Methylmalate (R03898, EC 4.2.1.35). Catalysed by 3-isopropylmalate/(R)-2-methylmalate dehydratase large subunit: P186_0223; 3-isopropylmalate/(R)-2-methylmalate dehydratase small subunit: P186_0234.
(4) D-erythro-3-Methylmalate <=> 2-Oxobutanoate. 2-Oxobutanoate + CO2 + NADH + H+ <=> D-erythro-3-Methylmalate + NAD+ (R00994, EC 1.1.1.85). Catalysed by 3-isopropylmalate dehydrogenase: P186_0236.

Reaction sequence 46 (genes listed for only part of it):
(1) D-Glucose 1-phosphate <=> dTDP-glucose. dTTP + D-Glucose 1-phosphate <=> Diphosphate + dTDP-glucose (R02328, EC 2.7.7.24). Catalysed by glucose-1-phosphate thymidylyltransferase: P186_1491, P186_1959.
(2) dTDP-glucose <=> dTDP-4-oxo-6-deoxy-D-glucose. Reaction R06513. No gene is listed for this step.
(3) dTDP-4-oxo-6-deoxy-D-glucose <=> dTDP-4-dehydro-beta-L-rhamnose (R06514, EC 5.1.3.13). Catalysed by dTDP-4-dehydrorhamnose 3,5-epimerase: P186_1956.
(4) dTDP-4-dehydro-beta-L-rhamnose <=> dTDP-L-rhamnose. dTDP-L-rhamnose + NADP+ <=> dTDP-4-dehydro-beta-L-rhamnose + NADPH + H+ (R02777, EC 1.1.1.133). Catalysed by dTDP-4-dehydrorhamnose reductase: P186_1957.

Reaction sequence 47 (genes listed for only part of it):
(1) Chorismate <=> 3-[(1-Carboxyvinyl)oxy]benzoate. Reaction R10666. No gene is listed for this step.
(2) 3-[(1-Carboxyvinyl)oxy]benzoate <=> 6-Amino-6-deoxyfutalosine. S-Adenosyl-L-methionine + 3-[(1-Carboxyvinyl)oxy]benzoate + H2O <=> 6-Amino-6-deoxyfutalosine + L-Methionine + HCO3- (R10667, EC 2.5.1.120). Catalysed by aminodeoxyfutalosine synthase: P186_2546.
(3) 6-Amino-6-deoxyfutalosine <=> Dehypoxanthine futalosine. Reaction R10668. No gene is listed for this step.
(4) Dehypoxanthine futalosine <=> Cyclic dehypoxanthine futalosine. Dehypoxanthine futalosine + S-Adenosyl-L-methionine <=> Cyclic dehypoxanthine futalosine + 5'-Deoxyadenosine + L-Methionine (R08588, EC 1.21.98.1). Catalysed by cyclic dehypoxanthinyl futalosine synthase: P186_2547.

The pathway described above: Metabolic pathways - Pyrobaculum ferrireducens
KEGG pathway pyr01100
